Prokaryote_Universal (emmamglass/reconstructor): actinorhodin biosynthesis
Organism: an organism or community that the file does not name
8 reactions.
The model file names no subsystems; reactions are grouped by the subsystem or pathway that their identifiers have in BiGG, VMH, KEGG or MetaCyc, so a group may be only a fragment of its pathway.

1. RXN1A0-6303 (rxn26491_c), EC 1.3.1.-
   NADPH + H+ + Actinorhodin-Intermediate-1 ⇌ NADP + 9-hydroxy-3,5,7,11,13,15-hexaoxohexadecanoyl-[PKS-acp]  (cytosol)

2. RXN1A0-6305 (rxn26492_c), EC 4.2.1.-
   9-hydroxy-3,5,7,11,13,15-hexaoxohexadecanoyl-[PKS-acp] ⇌ 2 H2O + Actinorhodin-Intermediate-3  (cytosol)

3. rxn43184_c
   Actinorhodin-Intermediate-3 ⇌ H2O + 4-(3'-acetyl-5'-hydroxy-4'-oxo-1',4'-dihydronapthalen-2'-yl)-3-oxobutanoate-[PKS-acp]  (cytosol)

4. rxn41906_c
   H2O + 4-(3'-acetyl-5'-hydroxy-4'-oxo-1',4'-dihydronapthalen-2'-yl)-3-oxobutanoate-[PKS-acp] ⇌ H+ + 4-(3'-acetyl-5'-hydroxy-4'-oxo-1',4'-dihydronapthalen-2'-yl)-3-oxobutanoate + Polyketide-ACP-Proteins  (cytosol)

5. RXN1A0-6310 (rxn26494_c), EC 1.1.1.-
   NADPH + H+ + 4-(3'-acetyl-5'-hydroxy-4'-oxo-1',4'-dihydronapthalen-2'-yl)-3-oxobutanoate ⇌ NADP + (S)-4-(3'-acetyl-5'-hydroxy-4'-oxo-1',4'-dihydronapthalen-2'-yl)-3-hydroxybutanoate  (cytosol)

6. RXN1A0-6297 (rxn26489_c), EC 2.3.1.-
   8 H+ + 8 Malonyl-CoA + Polyketide-ACP-Proteins ⇌ 8 CoA + 8 CO2 + Hepta-oxo-hexadecanoyl-ACPs  (cytosol)

7. rxn40813_c
   NADP + 9-hydroxy-3,5,7,11,13,15-hexaoxohexadecanoyl-[PKS-acp] ⇌ NADPH + H+ + Hepta-oxo-hexadecanoyl-ACPs  (cytosol)

8. rxn43719_c
   O2 + FMNH2 + 5-Deoxodihydrokalafungin → H2O + FMN + 22-[(1R,3S)-5,9,10-trihydroxy-1-methyl-1H,3H,4H-naphtho[2,3-c]pyran-3-yl]acetate  (cytosol)